# Cardiolipin Biosynthesis CL(20:5(5Z,8Z,11Z,14Z,17Z)/20:4(5Z,8Z,11Z,14Z)/16:0/22:5(4Z,7Z,10Z,13Z,16Z)) (SMP0250685)

Organism: Homo sapiens
Category: Metabolite Pathway / Metabolic

## Summary
Cardiolipin (CL) is an important component of the inner mitochondrial membrane where it constitutes about 20% of the total lipid composition. It is essential for the optimal function of numerous enzymes that are involved in mitochondrial energy metabolism (Wikipedia). Cardiolipin biosynthesis occurs mainly in the mitochondria, but there also exists an alternative synthesis route for CDP-diacylglycerol that takes place in the endoplasmic reticulum. This second route may supplement this pathway. All membrane-localized enzymes are coloured dark green in the image. First, dihydroxyacetone phosphate (or glycerone phosphate) from glycolysis is used by the cytosolic enzyme glycerol-3-phosphate dehydrogenase [NAD(+)] to synthesize sn-glycerol 3-phosphate. Second, the mitochondrial outer membrane enzyme glycerol-3-phosphate acyltransferase esterifies an acyl-group to the sn-1 position of sn-glycerol 3-phosphate to form 1-acyl-sn-glycerol 3-phosphate (lysophosphatidic acid or LPA). Third, the enzyme 1-acyl-sn-glycerol-3-phosphate acyltransferase converts LPA into phosphatidic acid (PA or 1,2-diacyl-sn-glycerol 3-phosphate) by esterifying an acyl-group to the sn-2 position of the glycerol backbone. PA is then transferred to the inner mitochondrial membrane to continue cardiolipin synthesis. Fourth, magnesium-dependent phosphatidate cytidylyltransferase catalyzes the conversion of PA into CDP-diacylglycerol. Fifth, CDP-diacylglycerol--glycerol-3-phosphate 3-phosphatidyltransferase synthesizes phosphatidylglycerophosphate (PGP). Sixth, phosphatidylglycerophosphatase and protein-tyrosine phosphatase dephosphorylates PGP to form phosphatidylglycerol (PG). Last, cardiolipin synthase catalyzes the synthesis of cardiolipin by transferring a phosphatidyl group from a second CDP-diacylglycerol to PG. It requires a divalent metal cation cofactor.

## Reactions among these elements
1. Dihydroxyacetone phosphate + NADH => Glycerol 3-phosphate + NAD; enzyme: Glycerol-3-phosphate dehydrogenase [NAD(+)], cytoplasmic (GPD1)
2. Eicosapentaenoyl-CoA + Glycerol 3-phosphate => Coenzyme A + LysoPA(20:5(5Z,8Z,11Z,14Z,17Z)/0:0); enzyme: Glycerol-3-phosphate acyltransferase (GPAM)

## Proteins
Glycerol-3-phosphate dehydrogenase [NAD(+)], cytoplasmic (GPD1, P21695); 1-Acyl-sn-glycerol-3-phosphate acyltransferase epsilon (AGPAT5, Q9NUQ2); Phosphatidate cytidylyltransferase 2 (CDS2, O95674); CDP-diacylglycerol--glycerol-3-phosphate 3-phosphatidyltransferase, mitochondrial (PGS1, Q32NB8); Phosphatidylglycerophosphatase and protein-tyrosine phosphatase 1 (PTPMT1, Q8WUK0); Cardiolipin synthase (CRLS1, Q9UJA2); Glycerol-3-phosphate acyltransferase

## Genes in the diagram
GPAM

## Metabolites
Arachidonyl-CoA; CDP-DG(16:0/22:5(4Z,7Z,10Z,13Z,16Z)); Coenzyme A; Cytidine monophosphate; Cytidine triphosphate; Dihydroxyacetone phosphate; Eicosapentaenoyl-CoA; Glycerol 3-phosphate; Hydrogen Ion; LysoPA(20:5(5Z,8Z,11Z,14Z,17Z)/0:0); NAD; NADH; PA(20:5(5Z,8Z,11Z,14Z,17Z)/20:4(5Z,8Z,11Z,14Z)); PG(16:0/16:0); Phosphate; Pyrophosphate; Water

## References
PMID 16678169, PMID 21173190, PMID 22409430, PMID 18238778, PMID 16460752, PMID 24549054, PMID 7772607, PMID 14702039, PMID 17974005